One subsystem of Mada85 (Talon-Jost/SynCom), a genome-scale metabolic model of an organism or community that the file does not name: 4 reactions.

1. D-glucose-6-phosphate aldose-ketose-isomerase, EC 5.3.1.9
   D-glucose-6-phosphate <=> D-fructose-6-phosphate  (cytosol)
   KEGG R00771; MetaNetX MNXR106678

2. beta-D-Glucose 6-phosphate ketol-isomerase, EC 5.3.1.9
   beta-D-Glucose 6-phosphate <=> D-fructose-6-phosphate  (cytosol)

3. alpha-D-Glucose 6-phosphate ketol-isomerase, EC 5.3.1.9
   D-glucose-6-phosphate <=> beta-D-Glucose 6-phosphate  (cytosol)

4. alpha-D-Glucose 6-phosphate ketol-isomerase, EC 5.3.1.9
   6-O-phosphonato-alpha-D-glucopyranose <=> 6-O-phosphonato-beta-D-fructofuranose  (cytosol)

Subsystem: sucrose biosynthesis III